SRR9205772.asm1 (Gibbons-Lab/2021_microbiome_course_data): Murein Recycling
Organism: an organism or community that the file does not name
31 reactions and 13 genes.
The model file names no subsystems; reactions are grouped by the subsystem or pathway that their identifiers have in BiGG, VMH, KEGG or MetaCyc, so a group may be only a fragment of its pathway.

1. D-alanine-D-alanine dipeptidase (ALAALAD), EC 3.4.13.22
   D-Alanyl-D-alanine + H2O → 2 D-Alanine  (cytosol)
   Genes: k141_111_82

2. L-alanyl-gamma-L-glutamate peptidase (LALGP), EC 3.4.13.18
   L-alanine-L-glutamate + H2O → L-Alanine + L-Glutamate  (cytosol)
   Genes: k141_17_164 or k141_42_59

3. Murein D,D-endopeptidase (murein3px4p) (periplasm) (MDDEP2pp)
   H2O + Two disacharide linked murein units, tripeptide crosslinked tetrapeptide (A2pm->D-ala) (middle of chain) → Two linked disacharide tetrapeptide and tripeptide murein units (uncrosslinked, middle of chain)  (periplasm)
   Genes: k141_17_147 or k141_31_118 or k141_5_69

4. Murein lytic transglycosylase (murein4p3p) (periplasm) (MLTGY2pp)
   Two linked disacharide tetrapeptide and tripeptide murein units (uncrosslinked, middle of chain) → N-Acetyl-D-glucosamine(anhydrous)N-Acetylmuramyl-tripeptide + N-Acetyl-D-glucosamine(anhydrous)N-Acetylmuramyl-tetrapeptide  (periplasm)
   Genes: k141_124_300 or k141_17_150

5. N-Acetyl-D-glucosamine(anhydrous)N-Acetylmuramyl-tripeptide amidase (periplasm) (AGM3PApp)
   N-Acetyl-D-glucosamine(anhydrous)N-Acetylmuramyl-tripeptide + H2O → L-alanine-D-glutamate-meso-2,6-diaminoheptanedioate + N-Acetyl-D-glucosamine(anhydrous)N-Acetylmuramic acid  (periplasm)
   Genes: k141_88_99

6. GlcNAc-anhMurNAc transport in via proton symport (periplasm) (AGMt2pp)
   N-Acetyl-D-glucosamine(anhydrous)N-Acetylmuramic acid [periplasm] + H+ [periplasm] → N-Acetyl-D-glucosamine(anhydrous)N-Acetylmuramic acid [cytosol] + H+ [cytosol]
   Genes: k141_111_136

7. N-Acetyl-D-glucosamine(anhydrous)N-Acetylmuramyl beta -1,4-N-acetylglucosaminidase (AGMH)
   N-Acetyl-D-glucosamine(anhydrous)N-Acetylmuramic acid + H2O → N-Acetyl-D-glucosamine + 1,6-anhydrous-N-Acetylmuramate  (cytosol)

8. N-acetylglucosamine kinase (ACGAMK), EC 2.7.1.59
   N-Acetyl-D-glucosamine + ATP → N-Acetyl-D-glucosamine 6-phosphate + ADP + H+  (cytosol)

9. 1,6-anhydrous-N-Acetylmuramate kinase (ANHMK)
   1,6-anhydrous-N-Acetylmuramate + ATP + H2O → N-acetylmuramate 6-phosphate + ADP + H+  (cytosol)

10. GlcNAc-anhMurNAc tripeptide transport in via proton symport (periplasm) (AGM3Pt2pp)
   N-Acetyl-D-glucosamine(anhydrous)N-Acetylmuramyl-tripeptide [periplasm] + H+ [periplasm] → N-Acetyl-D-glucosamine(anhydrous)N-Acetylmuramyl-tripeptide [cytosol] + H+ [cytosol]
   Genes: k141_111_136

11. N-Acetyl-D-glucosamine(anhydrous)N-Acetylmuramyl-tripeptide amidase (AGM3PA)
   N-Acetyl-D-glucosamine(anhydrous)N-Acetylmuramyl-tripeptide + H2O → L-alanine-D-glutamate-meso-2,6-diaminoheptanedioate + N-Acetyl-D-glucosamine(anhydrous)N-Acetylmuramic acid  (cytosol)
   Genes: k141_88_99

12. UDP-N-acetylmuramate:L-alanyl-gamma-D-glutamyl-meso-diaminopimelate ligase (UM3PL)
   L-alanine-D-glutamate-meso-2,6-diaminoheptanedioate + ATP + UDP-N-acetylmuramate → ADP + H+ + Phosphate + UDP-N-acetylmuramoyl-L-alanyl-D-gamma-glutamyl-meso-2,6-diaminopimelate  (cytosol)
   Genes: k141_34_24

13. N-Acetyl-D-glucosamine(anhydrous)N-Acetylmuramyl-tetrapeptide amidase (periplasm) (AGM4PApp)
   N-Acetyl-D-glucosamine(anhydrous)N-Acetylmuramyl-tetrapeptide + H2O → L-alanine-D-glutamate-meso-2,6-diaminoheptanedioate-D-alanine + N-Acetyl-D-glucosamine(anhydrous)N-Acetylmuramic acid  (periplasm)
   Genes: k141_88_99

14. Tetrapeptide L,D-carboxypeptidase (periplasm) (4PCPpp)
   L-alanine-D-glutamate-meso-2,6-diaminoheptanedioate-D-alanine + H2O → L-alanine-D-glutamate-meso-2,6-diaminoheptanedioate + D-Alanine  (periplasm)
   Genes: k141_5_69

15. N-Acetyl-D-glucosamine(anhydrous)N-Acetylmuramyl-tetrapeptide L,D-carboxypeptidase (periplasmic) (AGM4PCPpp)
   N-Acetyl-D-glucosamine(anhydrous)N-Acetylmuramyl-tetrapeptide + H2O → D-Alanine + N-Acetyl-D-glucosamine(anhydrous)N-Acetylmuramyl-tripeptide  (periplasm)
   Genes: k141_5_69

16. GlcNAc-anhMurNAc tetrapeptide transport in via proton symport (periplasm) (AGM4Pt2pp)
   N-Acetyl-D-glucosamine(anhydrous)N-Acetylmuramyl-tetrapeptide [periplasm] + H+ [periplasm] → N-Acetyl-D-glucosamine(anhydrous)N-Acetylmuramyl-tetrapeptide [cytosol] + H+ [cytosol]
   Genes: k141_111_136

17. N-Acetyl-D-glucosamine(anhydrous)N-Acetylmuramyl-tetrapeptide amidase (AGM4PA)
   N-Acetyl-D-glucosamine(anhydrous)N-Acetylmuramyl-tetrapeptide + H2O → L-alanine-D-glutamate-meso-2,6-diaminoheptanedioate-D-alanine + N-Acetyl-D-glucosamine(anhydrous)N-Acetylmuramic acid  (cytosol)
   Genes: k141_88_99

18. UDP-N-acetylmuramate:L-alanyl-gamma-D-glutamyl-meso-diaminopimelate-D-alanine ligase (UM4PL)
   L-alanine-D-glutamate-meso-2,6-diaminoheptanedioate-D-alanine + ATP + UDP-N-acetylmuramate → ADP + H+ + Phosphate + UDP-N-acetylmuramoyl-L-alanyl-D-gamma-glutamyl-meso-2,6-diaminopimelate-D-alanine  (cytosol)
   Genes: k141_34_24

19. UDP-N-acetylmuramoyl-L-alanyl-D-gamma-glutamyl-meso-2,6-diaminopimelate-D-alanine L,D-carboxypeptidase (UM4PCP)
   H2O + UDP-N-acetylmuramoyl-L-alanyl-D-gamma-glutamyl-meso-2,6-diaminopimelate-D-alanine → D-Alanine + UDP-N-acetylmuramoyl-L-alanyl-D-gamma-glutamyl-meso-2,6-diaminopimelate  (cytosol)

20. N-Acetyl-D-glucosamine(anhydrous)N-Acetylmuramyl-tetrapeptide beta -1,4-N-acetylglucosaminidase (AGM4PH)
   N-Acetyl-D-glucosamine(anhydrous)N-Acetylmuramyl-tetrapeptide + H2O → N-Acetyl-D-glucosamine + 1,6-anhydrous-N-Acetylmuramyl-tetrapeptide  (cytosol)

21. Anhydrous-N-Acetylmuramyl-tetrapeptide amidase (AM4PA)
   1,6-anhydrous-N-Acetylmuramyl-tetrapeptide + H2O → L-alanine-D-glutamate-meso-2,6-diaminoheptanedioate-D-alanine + 1,6-anhydrous-N-Acetylmuramate  (cytosol)
   Genes: k141_88_99

22. Anhydrous-N-Acetylmuramyl-tetrapeptide L,D-carboxypeptidase (AM4PCP)
   1,6-anhydrous-N-Acetylmuramyl-tetrapeptide + H2O → D-Alanine + 1,6-anhydrous-N-Acetylmuramyl-tripeptide  (cytosol)

23. Anhydrous-N-Acetylmuramyl-tripeptide amidase (AM3PA)
   1,6-anhydrous-N-Acetylmuramyl-tripeptide + H2O → L-alanine-D-glutamate-meso-2,6-diaminoheptanedioate + 1,6-anhydrous-N-Acetylmuramate  (cytosol)
   Genes: k141_88_99

24. Murein D,D-endopeptidase (murein5px4p) (periplasm) (MDDEP3pp)
   H2O + Two disacharide linked murein units, pentapeptide crosslinked tetrapeptide (A2pm->D-ala) (middle of chain) → Two linked disacharide pentapeptide and tetrapeptide murein units (uncrosslinked, middle of chain)  (periplasm)
   Genes: k141_17_147 or k141_31_118 or k141_5_69

25. Murein D,D-endopeptidase (murein4px4px4p) (periplasm) (MDDEP4pp)
   H2O + Three disacharide linked murein units (tetrapeptide crosslinked tetrapeptide (A2pm->D-ala) & tetrapeptide corsslinked tetrapeptide (A2pm->D-ala)) (middle of chain) → Three disacharide linked murein units (tetrapeptide crosslinked tetrapeptide (A2pm->D-ala), one uncrosslinked tetrapaptide) (middle of chain)  (periplasm)
   Genes: k141_17_147 or k141_31_118 or k141_5_69

26. Murein lytic transglycosylase (murein4px4p4p) (periplasm) (MLTGY4pp)
   Three disacharide linked murein units (tetrapeptide crosslinked tetrapeptide (A2pm->D-ala), one uncrosslinked tetrapaptide) (middle of chain) → N-Acetyl-D-glucosamine(anhydrous)N-Acetylmuramyl-tetrapeptide + Two disacharide linked murein units, tetrapeptide corsslinked tetrapeptide (A2pm->D-ala) (middle of chain)  (periplasm)
   Genes: k141_124_300 or k141_17_150

27. Murein D,D-endopeptidase (murein4px4p) (periplasm) (MDDEP1pp)
   H2O + Two disacharide linked murein units, tetrapeptide corsslinked tetrapeptide (A2pm->D-ala) (middle of chain) → Two linked disacharide tetrapeptide murein units (uncrosslinked, middle of chain)  (periplasm)
   Genes: k141_17_147 or k141_31_118 or k141_5_69

28. Murein lytic transglycosylase (murein4p4p) (periplasm) (MLTGY1pp)
   Two linked disacharide tetrapeptide murein units (uncrosslinked, middle of chain) → 2 N-Acetyl-D-glucosamine(anhydrous)N-Acetylmuramyl-tetrapeptide  (periplasm)
   Genes: k141_124_300 or k141_17_150

29. Murein L,D-endopeptidase (murein3px3p) (periplasm) (MLDEP1pp)
   H2O + Two disacharide linked murein units, tripeptide crosslinked tripeptide (A2pm->A2pm) (middle of chain) → Two linked disacharide tripeptide murein units (uncrosslinked, middle of chain)  (periplasm)
   Genes: k141_100_40 or k141_17_147 or k141_37_6

30. Murein lytic transglycosylase (murein3p3p) (periplasm) (MLTGY3pp)
   Two linked disacharide tripeptide murein units (uncrosslinked, middle of chain) → 2 N-Acetyl-D-glucosamine(anhydrous)N-Acetylmuramyl-tripeptide  (periplasm)
   Genes: k141_124_300 or k141_17_150

31. Murein L,D-endopeptidase (murein5px3p) (periplasm) (MLDEP2pp)
   H2O + Two disacharide linked murein units, pentapeptide corsslinked tripeptide (A2pm->A2pm) (middle of chain) → Two linked disacharide pentapeptide and tripeptide murein units (uncrosslinked, middle of chain)  (periplasm)
   Genes: k141_100_40 or k141_17_147 or k141_37_6